AGORA2 Streptococcus pneumoniae GA08825: genome-scale metabolic model of Streptococcus pneumoniae GA08825 (version 2.01)
AGORA2 reconstructs the metabolism of human-associated microbes: drafts from KBase/ModelSEED refined with the DEMETER pipeline (Heinken et al. 2023, PMID 36658342).

The model has 1093 reactions, 941 metabolites and 633 genes. Metabolites by compartment: cytosol 803, extracellular space 138.

Subsystems (reactions, genes):
- Exchange/demand reaction: 151, 109
- Transport, extracellular: 137, 117
- Glycerophospholipid metabolism: 123, 16
- Fatty acid synthesis: 92, 3
- Nucleotide interconversion: 53, 24
- Cell wall biosynthesis: 52, 20
- Glycolysis/gluconeogenesis: 30, 30
- Folate metabolism: 23, 17
- Valine, leucine, and isoleucine metabolism: 22, 12
- Pyrimidine synthesis: 22, 15
- Ubiquinone and other terpenoid-quinone biosynthesis: 21, 0
- Methionine and cysteine metabolism: 20, 21
- Starch and sucrose metabolism: 19, 7
- Peptide metabolism: 18, 2
- Pentose phosphate pathway: 18, 18
- Pyruvate metabolism: 15, 18
- Aminosugar metabolism: 15, 18
- Arginine and proline metabolism: 13, 9
- Vitamin B12 metabolism: 11, 1
- Purine synthesis: 11, 11
- Vitamin B2 metabolism: 11, 9
- Glycine, serine, alanine, and threonine metabolism: 11, 8
- Phenylalanine metabolism: 11, 12
- NAD metabolism: 11, 9
- Galactose metabolism: 10, 14
- CoA synthesis: 9, 9
- Terpenoid backbone biosynthesis: 9, 1
- Thiamine metabolism: 9, 12
- Lysine metabolism: 8, 7
- Alanine and aspartate metabolism: 8, 9
- Tryptophan metabolism: 8, 11
- Plant polysaccharide degradation: 8, 1
- Purine catabolism: 7, 6
- Heme synthesis: 7, 2
- Pyrimidine catabolism: 7, 7
- Fructose and mannose metabolism: 7, 7
- Pentose and glucuronate interconversions: 6, 4
- Glutamate metabolism: 6, 5
- Glutathione metabolism: 5, 3
- Squalene and cholesterol synthesis: 5, 5
- Vitamin B6 metabolism: 4, 5
- Butanoate metabolism: 4, 6
- Nucleotide salvage pathway: 4, 4
- Reactions with no subsystem: 4, 5
- Urea cycle: 4, 2
- Tetrahydrobiopterin metabolism: 3, 2
- Cholesterol metabolism: 3, 2
- Hyaluronan metabolism: 3, 0
- Inositol phosphate metabolism: 3, 1
- Propanoate metabolism: 3, 4
- Tyrosine metabolism: 3, 4
- Fatty acid oxidation: 2, 3
- Drug metabolism: 2, 2
- Citric acid cycle: 2, 0
- Nucleotide sugar metabolism: 2, 2
- Lipopolysaccharide biosynthesis: 2, 2
- tRNA Charging: 2, 1
- ROS detoxification: 2, 2
- Benzoate degradation: 1, 1
- Ascorbate and aldarate metabolism: 1, 1
- Biotin metabolism: 1, 3
- Miscellaneous: 1, 1
- Biosynthesis of siderophore group nonribosomal peptides: 1, 1
- Glyoxylate and dicarboxylate metabolism: 1, 1
- Oxidative phosphorylation: 1, 1
- Lipoate metabolism: 1, 1
- Others: 1, 2
- Sulfur metabolism: 1, 2
- Methane metabolism: 1, 0
- Unassigned: 1, 3